Cell wall biosynthesis in Edwardsiella tarda C07 087
Subsystem of AGORA2 Edwardsiella tarda C07 087, a genome-scale metabolic model of Edwardsiella tarda C07 087, version 2.01. It holds 38 reactions and 35 genes.

- CMP + 2 H+ + Plasmenylethanolamine <=> 1-Alkenyl-2-acylglycerol + CDP-ethanolamine(1-) in the cytosol. R07384, encoded by ETAC_RS03140 or mraY [WP_012847505.1].
- Ethanolamine => Acetaldehyde + Ammonium in the cytosol. Ethanolamine ammonia-lyase (EC 4.3.1.7), encoded by WP_015461143.1 or ETAC_RS05055 or purB [WP_012848891.1] or ETAC_RS09745.
- Ethanolamine + phosphate => (2-Aminoethyl)phosphonate + Hydrogen peroxide in the cytosol. Ethanolamine phosphorylase (EC 4.99.1.-), encoded by ETAC_RS09135 or ETAC_RS15585.
- Acetyl-CoA + D-Glucosamine 1-phosphate => N-Acetyl-D-glucosamine 1-phosphate + CoA + H+ in the cytosol. glucosamine-1-phosphate N-acetyltransferase (EC 2.3.1.157), encoded by ETAC_RS17105 and ETAC_RS17105.
- ATP + Ammonium + Undecaprenyl-diphospho-N-acetylmuramoyl-(N-acetylglucosamine)-L-alanyl-D-glutamyl-L-lysyl-D-alanyl-D-alanine => ADP + H+ + phosphate + Undecaprenyl-diphospho-N-acetylmuramoyl-(N-acetylglucosamine)-L-alanyl-D-glutaminyl-L-lysyl-D-alanyl-D-alanine in the cytosol. glutamine synthetase (uaaAgld) (EC 6.3.1.2), encoded by ETAC_RS16875.
- Glycerol 3-phosphate + fa6coa,Iso-C16:0 CoA Isohexadecanoyl-CoA <=> 1-hexadecanoyl-sn-glycerol 3-phosphate + CoA in the cytosol. Hexadecanoyl(palmitoyl)-glycerol-3-phosphate O-acyltransferase, encoded by (ETAC_RS00970 or WP_041692704.1) or (ETAC_RS02270 and ETAC_RS09960).
- dTDP-4-oxo-2,6-dideoxy-D-glucose <=> dTDP-4-oxo-2,6-dideoxy-L-mannose in the cytosol. dTDP-4-oxo-2,6-dideoxy-D-glucose 3,5-epimerase, encoded by ETAC_RS05765.
- dTDP-4-oxo-2,6-dideoxy-alpha-D-glucose <=> dTDP-4-oxo-2,6-dideoxy-L-glucose in the cytosol. dTDP-4-oxo-2,6-dideoxy-L-glucose epimerase, encoded by ETAC_RS05765.
- D-Glucosamine 1-phosphate <=> D-Glucosamine 6-phosphate in the cytosol. phosphoglucosamine mutase (EC 5.4.2.10), encoded by WP_015460816.1 or ETAC_RS01815.
- Glycerol 3-phosphate + Stearoyl-CoA (n-C18:0CoA) => 1-octadecanoyl-sn-glycerol 3-phosphate + CoA in the cytosol. Stearoyl-glycerol-3-phosphate O-acyltransferase, encoded by (WP_041692704.1 or ETAC_RS00970) or (ETAC_RS02270 and ETAC_RS09960).
- Glycerol 3-phosphate + Tetradecanoyl-CoA (n-C14:0CoA) <=> 1-tetradecanoyl-sn-glycerol 3-phosphate + CoA in the cytosol. Tetradecanoyl-CoA(myristoyl)-glycerol-3-phosphate O-acyltransferase, encoded by (ETAC_RS00970 or WP_041692704.1) or (ETAC_RS02270 and ETAC_RS09960).
- Acetyl-CoA + dTDP-4-amino-4,6-dideoxy-D-galactose => CoA + dTDP-4-acetamido-4,6-dideoxy-D-galactose + H+ in the cytosol. dTDP-4-amino-4,6-dideoxy-D-glucose acetyltransferase (EC 2.3.1.210), encoded by ETAC_RS00385.
- dTDP-4-dehydro-6-deoxy-alpha-D-glucose(2-) => dTDP-4-dehydro-6-deoxy-L-mannose(2-) in the cytosol. DTDP-4-Dehydrorhamnose 3, 5-Epimerase (EC 5.1.3.13), no gene assigned.
- Myristoyllipoteichoic acid (n=24), linked, unsubstituted + 24 UDP-N-acetyl-alpha-D-glucosamine(2-) <=> 24 H+ + Myristoyllipoteichoic acid (n=24), linked, N-acetyl-D-glucosamine + 24 UDP in the cytosol. myristoyl-lipoteichoic acid synthesis (n=24), linked, N-acetylglucosamine substituted (EC 2.7.8.-), encoded by ETAC_RS00355.
- Palmitoyllipoteichoic acid (n=24), linked, unsubstituted + 24 UDP-N-acetyl-alpha-D-glucosamine(2-) <=> 24 H+ + Palmitoyllipoteichoic acid (n=24), linked, N-acetyl-D-glucosamine + 24 UDP in the cytosol. palmitoyl-lipoteichoic acid synthesis (n=24), linked, N-acetylglucosamine substituted (EC 2.7.8.-), encoded by ETAC_RS00355.
- Stearoyllipoteichoic acid (n=24), linked, unsubstituted + 24 UDP-N-acetyl-alpha-D-glucosamine(2-) <=> 24 H+ + Stearoyllipoteichoic acid (n=24), linked, N-acetyl-D-glucosamine + 24 UDP in the cytosol. stearoyl-lipoteichoic acid synthesis (n=24), linked, N-acetylglucosamine substituted (EC 2.7.8.-), encoded by ETAC_RS00355.
- Anteisopentadecanoyllipoteichoic acid (n=24), linked, unsubstituted + 24 UDP-N-acetyl-alpha-D-glucosamine(2-) <=> Anteisopentadecanoyllipoteichoic acid (n=24), linked, N-acetyl-D-glucosamine + 24 H+ + 24 UDP in the cytosol. anteisopentadecanoyl-lipoteichoic acid synthesis (n=24), linked, N-acetylglucosamine substituted (EC 2.7.8.-), encoded by ETAC_RS00355.
- Anteisoheptadecanoyllipoteichoic acid (n=24), linked, unsubstituted + 24 UDP-N-acetyl-alpha-D-glucosamine(2-) <=> Anteisoheptadecanoyllipoteichoic acid (n=24), linked, N-acetyl-D-glucosamine + 24 H+ + 24 UDP in the cytosol. anteisoheptadecanoyl-lipoteichoic acid synthesis (n=24), linked, N-acetylglucosamine substituted (EC 2.7.8.-), encoded by ETAC_RS00355.
- Isotetradecanoyllipoteichoic acid (n=24), linked, unsubstituted + 24 UDP-N-acetyl-alpha-D-glucosamine(2-) <=> 24 H+ + Isotetradecanoyllipoteichoic acid (n=24), linked, N-acetyl-D-glucosamine + 24 UDP in the cytosol. isotetradecanoyl-lipoteichoic acid synthesis (n=24), linked, N-acetylglucosamine substituted (EC 2.7.8.-), encoded by ETAC_RS00355.
- Isopentadecanoyllipoteichoic acid (n=24), linked, unsubstituted + 24 UDP-N-acetyl-alpha-D-glucosamine(2-) <=> 24 H+ + Isopentadecanoyllipoteichoic acid (n=24), linked, N-acetyl-D-glucosamine + 24 UDP in the cytosol. isopentadecanoyl-lipoteichoic acid synthesis (n=24), linked, N-acetylglucosamine substituted (EC 2.7.8.-), encoded by ETAC_RS00355.
- Isohexadecanoyllipoteichoic acid (n=24), linked, unsubstituted + 24 UDP-N-acetyl-alpha-D-glucosamine(2-) <=> 24 H+ + Isohexadecanoyllipoteichoic acid (n=24), linked, N-acetyl-D-glucosamine + 24 UDP in the cytosol. isohexadecanoyl-lipoteichoic acid synthesis (n=24), linked, N-acetylglucosamine substituted (EC 2.7.8.-), encoded by ETAC_RS00355.
- Isoheptadecanoyllipoteichoic acid (n=24), linked, unsubstituted + 24 UDP-N-acetyl-alpha-D-glucosamine(2-) <=> 24 H+ + Isoheptadecanoyllipoteichoic acid (n=24), linked, N-acetyl-D-glucosamine + 24 UDP in the cytosol. isoheptadecanoyl-lipoteichoic acid synthesis (n=24), linked, N-acetylglucosamine substituted (EC 2.7.8.-), encoded by ETAC_RS00355.
- H+ + NADPH + UDP-N-acetyl-3-O-(1-carboxyvinyl)-D-glucosamine => NADP+ + UDP-N-acetylmuramate in the cytosol. UDP-N-acetylenolpyruvoylglucosamine reductase (EC 1.1.1.158), encoded by WP_015460706.1 or ETAC_RS00695.
- L-alanine + ATP + UDP-N-acetylmuramate => ADP + H+ + phosphate + UDP-N-acetylmuramoyl-L-alanine in the cytosol. UDP-N-acetylmuramoyl-L-alanine synthetase (EC 6.3.2.8), encoded by ETAC_RS03160 or (bioD [WP_012848556.1] or bioD [WP_012849377.1]).
- ATP + D-Glutamate + UDP-N-acetylmuramoyl-L-alanine => ADP + H+ + phosphate + UDP-N-acetylmuramoyl-L-alanyl-D-glutamate in the cytosol. UDP-N-acetylmuramoyl-L-alanyl-D-glutamate synthetase (EC 6.3.2.9), encoded by ETAC_RS03145.
- ATP + L-lysine + UDP-N-acetylmuramoyl-L-alanyl-D-glutamate <=> ADP + H+ + phosphate + UDP-N-acetylmuramoyl-L-alanyl-alpha-D-glutamyl-L-lysine in the cytosol. UDP-N-acetylmuramoyl-L-alanyl-D-glutamate:L-lysine ligase, encoded by ETAC_RS14240 or WP_015462286.1.
- meso-2,6-Diaminoheptanedioate + ATP + UDP-N-acetylmuramoyl-L-alanyl-D-glutamate => ADP + H+ + phosphate + UDP-N-acetylmuramoyl-L-alanyl-D-gamma-glutamyl-meso-2,6-diaminopimelate in the cytosol. UDP-N-acetylmuramoyl-L-alanyl-D-glutamyl-meso-2,6-diaminopimelate synthetase (EC 6.3.2.13), encoded by ETAC_RS03130.
- D-Alanyl-D-alanine + ATP + UDP-N-acetylmuramoyl-L-alanyl-D-gamma-glutamyl-meso-2,6-diaminopimelate => ADP + H+ + phosphate + UDP-N-acetylmuramoyl-L-alanyl-D-glutamyl-meso-2,6-diaminopimeloyl-D-alanyl-D-alanine in the cytosol. UDP-N-acetylmuramoyl-L-alanyl-D-glutamyl-meso-2,6-diaminopimeloyl-D-alanyl-D-alanine synthetase (EC 6.3.2.15), no gene assigned.
- Undecaprenyl phosphate + UDP-N-acetylmuramoyl-L-alanyl-D-glutamyl-meso-2,6-diaminopimeloyl-D-alanyl-D-alanine => Undecaprenyl-diphospho-N-acetylmuramoyl-L-alanyl-D-glutamyl-meso-2,6-diaminopimeloyl-D-alanyl-D-alanine + UMP in the cytosol. phospho-N-acetylmuramoyl-pentapeptide-transferase (meso-2,6-diaminopimelate) (EC 2.7.8.13), encoded by mraY [WP_012847505.1] or ETAC_RS03140.
- UDP-N-acetyl-alpha-D-glucosamine(2-) + Undecaprenyl-diphospho-N-acetylmuramoyl-L-alanyl-D-glutamyl-meso-2,6-diaminopimeloyl-D-alanyl-D-alanine => H+ + Undecaprenyl-diphospho-N-acetylmuramoyl-(N-acetylglucosamine)-L-ala-D-glu-meso-2,6-diaminopimeloyl-D-ala-D-ala + UDP in the cytosol. UDP-N-acetylglucosamine-N-acetylmuramyl-(pentapeptide)pyrophosphoryl-undecaprenol N-acetylglucosamine transferase (EC 2.4.1.227), encoded by ETAC_RS03155 or murG [WP_012847508.1].
- ATP + Ammonium + Undecaprenyl-diphospho-N-acetylmuramoyl-(N-acetylglucosamine)-L-ala-D-glu-meso-2,6-diaminopimeloyl-D-ala-D-ala => ADP + H+ + phosphate + Undecaprenyl-diphospho-N-acetylmuramoyl-(N-acetylglucosamine)-L-alanyl-D-glutaminyl-meso-2,6-diaminopimeloyl-D-alanyl-D-alanine in the cytosol. glutamine synthetase (uaagmda) (EC 6.3.1.2), encoded by ETAC_RS16875.
- Peptidoglycan polymer (n-1 subunits) + H+ + Undecaprenyl-diphospho-N-acetylmuramoyl-(N-acetylglucosamine)-L-ala-D-glu-meso-2,6-diaminopimeloyl-D-ala-D-ala => Peptidoglycan polymer (n subunits) + CO2 + Undecaprenyl diphosphate in the cytosol. Peptidoglycan subunit synthesis, encoded by ETAC_RS15650 or ETAC_RS03425.
- H2O + Undecaprenyl diphosphate => H+ + phosphate + Undecaprenyl phosphate in the cytosol. undecaprenyl-diphosphatase (EC 3.6.1.27), encoded by WP_015461856.1 or bacA [WP_012847332.1] or ETAC_RS02280.
- UDP-N-acetyl-alpha-D-glucosamine(2-) + Undecaprenyl phosphate => UMP + Undecaprenyl diphospho N-acetyl-glucosamine in the cytosol. UDP-N-acetylglucosamine:undecaprenylphosphate N-acetylglucosamine -1-phosphate transferase (EC 2.7.8.33), encoded by ETAC_RS00355.
- UDP-N-acetylmuramoyl-L-alanyl-gamma-D-glutamyl-L-lysyl-D-alanyl-D-alanine + Undecaprenyl phosphate => Undecaprenyl-diphospho-N-acetylmuramoyl-L-alanyl-gamma-D-glutamyl-L-lysyl-D-alanyl-D-alanine + UMP in the cytosol. phospho-N-acetylmuramoyl-pentapeptide-transferase (gamma-glutamate) (EC 2.7.8.13), encoded by mraY [WP_012847505.1] or ETAC_RS03140.
- Undecaprenyl-diphospho-N-acetylmuramoyl-L-alanyl-gamma-D-glutamyl-L-lysyl-D-alanyl-D-alanine + UDP-N-acetyl-alpha-D-glucosamine(2-) => H+ + Undecaprenyl-diphospho-N-acetylmuramoyl-(N-acetylglucosamine)-L-alanyl-gamma-D-glutamyl-L-lysyl-D-alanyl-D-alanine + UDP in the cytosol. UDP-N-acetylglucosamine-N-acetylmuramyl-(pentapeptide)pyrophosphoryl-undecaprenol N-acetylglucosamine transferase (EC 2.4.1.227), encoded by ETAC_RS03155 or murG [WP_012847508.1].
- ATP + Ammonium + Undecaprenyl-diphospho-N-acetylmuramoyl-(N-acetylglucosamine)-L-alanyl-gamma-D-glutamyl-L-lysyl-D-alanyl-D-alanine => ADP + H+ + phosphate + Undecaprenyl-diphospho-N-acetylmuramoyl-(N-acetylglucosamine)-L-alanyl-D-isoglutaminyl-L-lysyl-D-alanyl-D-alanine in the cytosol. glutamine synthetase (uaaGgla) (EC 6.3.1.2), encoded by ETAC_RS16875.
- Farnesyl diphosphate + 8 Isopentenyl diphosphate => 8 Diphosphate + Undecaprenyl diphosphate in the cytosol. Undecaprenyl diphosphate synthase (EC 2.5.1.31), encoded by ETAC_RS03660.